# Nitrotoluene degradation - Hymenobacter sp. DG25A
KEGG pathway hye00633
Organism: Hymenobacter sp. DG25A (Prokaryotes > Bacteria > Bacteroidota > Hymenobacter)
Derived from the reference map by orthology, which does not show that the pathway is active here.
Class: Metabolism > Xenobiotics biodegradation and metabolism

Reactions:
- Trinitrotoluene => 4-Hydroxylamino-2,6-dinitrotoluene. Trinitrotoluene + 2 NADPH + 2 H+ <=> 4-Hydroxylamino-2,6-dinitrotoluene + 2 NADP+ + H2O (R08014, EC 1.-.-.-). Catalysed by N-ethylmaleimide reductase: AM218_11775.
- Trinitrotoluene => 4-Hydroxylamino-2,6-dinitrotoluene. Trinitrotoluene + 2 NADH + 2 H+ <=> 4-Hydroxylamino-2,6-dinitrotoluene + 2 NAD+ + H2O (R08017, EC 1.-.-.-). Catalysed by N-ethylmaleimide reductase: AM218_11775.
- Trinitrotoluene => 2-Hydroxylamino-4,6-dinitrotoluene. Trinitrotoluene + 2 NADH + 2 H+ <=> 2-Hydroxylamino-4,6-dinitrotoluene + 2 NAD+ + H2O (R08042, EC 1.-.-.-). Catalysed by N-ethylmaleimide reductase: AM218_11775.
